bin_15_operams (gzampieri/coco_paper): Arginine and proline metabolism
Organism: an organism or community that the file does not name
28 reactions and 26 genes.
The model file names no subsystems; reactions are grouped by the subsystem or pathway that their identifiers have in BiGG, VMH, KEGG or MetaCyc, so a group may be only a fragment of its pathway.

1. Adenosylmethionine decarboxylase (ADMDC), EC 4.1.1.50
   S-Adenosyl-L-methionine + H+ => S-Adenosylmethioninamine + CO2  (cytosol)
   Genes: bin_15_operams__6_38

2. Spermidine synthase (SPMS), EC 2.5.1.16
   S-Adenosylmethioninamine + Putrescine => 5-Methylthioadenosine + H+ + Spermidine  (cytosol)
   Genes: bin_15_operams__27_261

3. 5  methylthioadenosine phosphorylase (MTAP), EC 2.4.2.28
   5-Methylthioadenosine + Phosphate => Adenine + 5-Methylthio-5-deoxy-D-ribose 1-phosphate  (cytosol)
   Genes: bin_15_operams__10_96 or bin_15_operams__28_30

4. 5-methylthioribose-1-phosphate isomerase (MTRI), EC 5.3.1.23
   5-Methylthio-5-deoxy-D-ribose 1-phosphate <=> 5-Methylthio-5-deoxy-D-ribulose 1-phosphate  (cytosol)
   Genes: bin_15_operams__7_107

5. 5-Methylthio-5-deoxy-D-ribulose 1-phosphate dehydratase (MDRPD), EC 4.2.1.109
   5-Methylthio-5-deoxy-D-ribulose 1-phosphate => H2O + 2,3-diketo-5-methylthio-1-phosphopentane  (cytosol)

6. Argininosuccinate synthase (ARGSS), EC 6.3.4.5
   L-Aspartate + ATP + L-Citrulline => AMP + N(omega)-(L-Arginino)succinate + H+ + Diphosphate  (cytosol)
   Genes: bin_15_operams__10_30

7. Argininosuccinate lyase (ARGSL), EC 4.3.2.1
   N(omega)-(L-Arginino)succinate <=> L-Arginine + Fumarate  (cytosol)
   Genes: bin_15_operams__10_31 or bin_15_operams__11_37

8. Arginine decarboxylase (ARGDC), EC 4.1.1.19
   L-Arginine + H+ => Agmatine + CO2  (cytosol)
   Genes: bin_15_operams__1_270 or bin_15_operams__27_232

9. Agmatinase (AGMT), EC 3.5.3.11
   Agmatine + H2O => Putrescine + Urea  (cytosol)
   Genes: bin_15_operams__27_262

10. Putrescine Transaminase (PTRCTA), EC 2.6.1.82
   2-Oxoglutarate + Putrescine => 4-Aminobutanal + L-Glutamate  (cytosol)
   Genes: bin_15_operams__27_337 or bin_15_operams__8_32

11. Aminobutyraldehyde dehydrogenase (ABUTD), EC 1.2.1.3
   4-Aminobutanal + H2O + NAD+ => 4-Aminobutanoate + 2 H+ + NADH  (cytosol)

12. 4-aminobutyrate transaminase (ABTA), EC 2.6.1.19
   4-Aminobutanoate + 2-Oxoglutarate => L-Glutamate + Succinic semialdehyde  (cytosol)
   Genes: bin_15_operams__2_76 or bin_15_operams__8_32

13. N-acetylglutamate synthase (ACGS), EC 2.3.1.1
   Acetyl-CoA + L-Glutamate => N-Acetyl-L-glutamate + CoA + H+  (cytosol)
   Genes: bin_15_operams__10_26 or bin_15_operams__1_177

14. Acetylglutamate kinase (ACGK), EC 2.7.2.8
   N-Acetyl-L-glutamate + ATP => N-Acetyl-L-glutamyl 5-phosphate + ADP  (cytosol)
   Genes: bin_15_operams__10_27

15. N-acetyl-g-glutamyl-phosphate reductase (AGPR), EC 1.2.1.38
   N-Acetyl-L-glutamate 5-semialdehyde + NADP+ + Phosphate <=> N-Acetyl-L-glutamyl 5-phosphate + H+ + NADPH  (cytosol)
   Genes: bin_15_operams__10_25

16. Acetylornithine transaminase (ACOTA), EC 2.6.1.11
   N2-Acetyl-L-ornithine + 2-Oxoglutarate <=> N-Acetyl-L-glutamate 5-semialdehyde + L-Glutamate  (cytosol)
   Genes: bin_15_operams__10_28

17. N-acetylornithine deacetylase (NACODA)
   N-Acetyl-L-glutamate 5-semialdehyde + H2O => Acetate + L-Glutamate 5-semialdehyde  (cytosol)

18. L-glutamate 5-semialdehyde dehydratase (spontaneous) (G5SADs)
   L-Glutamate 5-semialdehyde => 1-Pyrroline-5-carboxylate + H+ + H2O  (cytosol)
   Genes: none (spontaneous)

19. Pyrroline-5-carboxylate reductase (P5CR), EC 1.5.1.2
   1-Pyrroline-5-carboxylate + 2 H+ + NADPH => NADP+ + L-Proline  (cytosol)
   Genes: bin_15_operams__27_192

20. Pyrroline-5-carboxylate reductase(nadh) (P5CRx), EC 1.5.99.8
   1-Pyrroline-5-carboxylate + 2 H+ + NADH => NAD+ + L-Proline  (cytosol)
   Genes: bin_15_operams__27_192

21. Glutamate 5-kinase (GLU5K), EC 2.7.2.11
   ATP + L-Glutamate => ADP + L-Glutamate 5-phosphate  (cytosol)
   Genes: bin_15_operams__6_42

22. Glutamate-5-semialdehyde dehydrogenase (G5SD), EC 1.2.1.41
   L-Glutamate 5-phosphate + H+ + NADPH => L-Glutamate 5-semialdehyde + NADP+ + Phosphate  (cytosol)
   Genes: bin_15_operams__14_3

23. Glutamate 5 semialdehyde dehydrogenase (G5SD2), EC 1.2.1.41
   L-Glutamate 5-phosphate + H+ + NADH => L-Glutamate 5-semialdehyde + NAD+ + Phosphate  (cytosol)
   Genes: bin_15_operams__14_3

24. 2-keto-4-methylthiobutyrate transamination (UNK3), EC 2.6.1.5, 2.6.1.57
   L-Glutamate + 2-keto-4-methylthiobutyrate => 2-Oxoglutarate + L-Methionine  (cytosol)

25. Ornithine transaminase (ORNTA), EC 2.6.1.13
   2-Oxoglutarate + Ornithine => L-Glutamate + L-Glutamate 5-semialdehyde  (cytosol)
   Genes: bin_15_operams__27_337

26. Succinate-semialdehyde dehydrogenase (NAD) (SSALx), EC 1.2.1.24
   H2O + NAD+ + Succinic semialdehyde => 2 H+ + NADH + Succinate  (cytosol)
   Genes: bin_15_operams__28_2

27. Carbamoyl-phosphate synthase (glutamine-hydrolysing) (CBPS), EC 6.3.5.5
   2 ATP + L-Glutamine + H2O + Bicarbonate => 2 ADP + Carbamoyl phosphate + L-Glutamate + 2 H+ + Phosphate  (cytosol)
   Genes: bin_15_operams__4_14 or bin_15_operams__4_195 or (bin_15_operams__10_29 and bin_15_operams__4_14)

28. Ornithine Decarboxylase (ORNDC), EC 4.1.1.17
   H+ + Ornithine => CO2 + Putrescine  (cytosol)
   Genes: bin_15_operams__27_232

Genes: bin_15_operams__2_76, bin_15_operams__8_32, bin_15_operams__10_27, bin_15_operams__10_26, bin_15_operams__1_177, bin_15_operams__10_28, bin_15_operams__6_38, bin_15_operams__27_262, bin_15_operams__10_25, bin_15_operams__1_270, bin_15_operams__27_232, bin_15_operams__10_31, bin_15_operams__11_37, bin_15_operams__10_30, bin_15_operams__4_14, bin_15_operams__4_195, bin_15_operams__10_29, bin_15_operams__14_3, bin_15_operams__6_42, bin_15_operams__10_96, bin_15_operams__28_30, bin_15_operams__7_107, bin_15_operams__27_337, bin_15_operams__27_192, bin_15_operams__27_261, bin_15_operams__28_2